Tryptophan metabolism in Staphylococcus aureus M0077
Subsystem of AGORA2 Staphylococcus aureus M0077, a genome-scale metabolic model of Staphylococcus aureus M0077, version 2.01. It holds 9 reactions and 14 genes.

reaction | equation | compartment | EC | gene rule | PMID
Acetyl Coenzyme A C-Acetyltransferase | 2 Acetyl-CoA ⇌ Acetoacetyl-CoA + CoA | cytosol | 2.3.1.9 | (UG1_RS07900 or UG1_RS09500 or UG1_RS08495) or (UG1_RS08495 or UG1_RS09500) | -
anthranilate synthase | chorismate + L-glutamine → anthranilate + L-glutamate + H+ + Pyruvate | cytosol | 4.1.3.27 | 1158509.3.1851_1.peg or 1158509.3.1852_2.peg | -
anthranilate phosphoribosyltransferase | anthranilate + 5-Phospho-alpha-D-ribose 1-diphosphate → Diphosphate + N-(5-Phospho-D-ribosyl)anthranilate | cytosol | 2.4.2.18 | 1158509.3.1853_5.peg | -
phosphoribosylanthranilate isomerase | N-(5-Phospho-D-ribosyl)anthranilate ⇌ 1-(2-Carboxyphenylamino)-1-deoxy-D-ribulose 5-phosphate | cytosol | 5.3.1.24 | 1158509.3.1855_6.peg | -
indole-3-glycerol-phosphate synthase | 1-(2-Carboxyphenylamino)-1-deoxy-D-ribulose 5-phosphate + H+ → C-(3-Indolyl)-glycerol 3-phosphate + CO2 + H2O | cytosol | 4.1.1.48 | 1158509.3.1854_9.peg | -
tryptophan synthase (indoleglycerol phosphate) | C-(3-Indolyl)-glycerol 3-phosphate + L-serine → Glyceraldehyde 3-phosphate + H2O + L-tryptophan | cytosol | 4.2.1.20 | 1158509.3.1856_11.peg or 1158509.3.1857_10.peg | -
(1S,2R)-1-C-(indol-3-yl)glycerol 3-phosphate | C-(3-Indolyl)-glycerol 3-phosphate ⇌ Glyceraldehyde 3-phosphate + Indole | cytosol | 4.2.1.20 | UG1_RS13325 and UG1_RS13330 | -
tryptophan synthase (indole) | Indole + L-serine → H2O + L-tryptophan | cytosol | 4.2.1.122, 4.2.1.20 | UG1_RS13330 and UG1_RS13325 | -
anthranilate synthase 2 | chorismate + Ammonium → anthranilate + H2O + H+ + Pyruvate | cytosol | 4.1.3.27 | UG1_RS13300 and UG1_RS13305 | -

Genes: UG1_RS07900, UG1_RS09500, UG1_RS08495, 1158509.3.1853_5.peg, 1158509.3.1851_1.peg, 1158509.3.1852_2.peg, UG1_RS13300, UG1_RS13305, 1158509.3.1854_9.peg, 1158509.3.1855_6.peg, 1158509.3.1856_11.peg, 1158509.3.1857_10.peg, UG1_RS13330, UG1_RS13325